Vitamin B2 metabolism in Acinetobacter baumannii AB 2008 23 01 01 7
Subsystem of AGORA2 Acinetobacter baumannii AB 2008 23 01 01 7, a genome-scale metabolic model of Acinetobacter baumannii AB 2008 23 01 01 7, version 2.01. It holds 13 reactions and 14 genes.

1. 3,4-Dihydroxy-2-butanone-4-phosphate synthase, EC 4.1.99.12
   D-ribulose 5-phosphate(2-) -> 3,4-dihydroxy-2-butanone 4-phosphate + Formate + H+  (cytosol)
   Genes: 1221261.3."3091_6.peg or 1221261.3.714_6".peg

2. riboflavin synthase, EC 2.5.1.9
   4-(1-D-Ribitylamino)-5-aminouracil + 3,4-dihydroxy-2-butanone 4-phosphate -> 6,7-Dimethyl-8-(1-D-ribityl)lumazine + 2 H2O + phosphate  (cytosol)
   Genes: 1221261.3.713_8.peg

3. riboflavin synthase, EC 2.5.1.9
   2 6,7-Dimethyl-8-(1-D-ribityl)lumazine -> 4-(1-D-Ribitylamino)-5-aminouracil + Riboflavin  (cytosol)
   Genes: 1221261.3.1550_10.peg

4. Riboflavin Kinase, EC 2.7.1.26
   ATP + Riboflavin -> ADP + FMN + H+  (cytosol)
   Genes: 1221261.3.973_17_19.peg

5. FMN Adenylyltransferase, EC 2.7.7.2
   ATP + FMN + H+ -> FAD + Diphosphate  (cytosol)
   Genes: 1221261.3.973_17_19.peg

6. FMN reductase, EC 1.5.1.29
   FMN + H+ + NADH -> Reduced FMN + NAD+  (cytosol)
   Genes: B757_RS0104105

7. diaminohydroxyphosphoribosylaminopryrimidine deaminase (25drapp), EC 3.5.4.26
   2,5-Diamino-6-(ribosylamino)-4-(3H)-pyrimidinone 5-phosphate + H2O + H+ -> 5-Amino-6-(5-phosphoribosylamino)uracil + Ammonium  (cytosol)
   Genes: 1221261.3.1552_2_5.peg

8. 5-amino-6-(5-phosphoribosylamino)uracil reductase, EC 1.1.1.193
   5-Amino-6-(5-phosphoribosylamino)uracil + H+ + NADPH -> 5-Amino-6-(5-phosphoribitylamino)uracil + NADP+  (cytosol)
   Genes: 1221261.3.1552_2_5.peg

9. pyrimidine phosphatase, EC 3.1.3.-
   5-Amino-6-(5-phosphoribitylamino)uracil + H2O -> 4-(1-D-Ribitylamino)-5-aminouracil + phosphate  (cytosol)

10. GTP cyclohydrolase II, EC 3.5.4.25
   GTP + 3 H2O -> 2,5-Diamino-6-hydroxy-4-(5-phosphoribosylamino)-pyrimidine + Formate + 2 H+ + Diphosphate  (cytosol)
   Genes: 1221261.3."3459.peg or 1221261.3.714_6.peg or 1221261.3.862".peg

11. diaminohydroxyphosphoribosylaminopyrimidine deaminase, EC 3.5.4.26
   2,5-Diamino-6-hydroxy-4-(5-phosphoribosylamino)-pyrimidine + H2O + H+ -> 5-Amino-6-(5-phosphoribosylamino)uracil + Ammonium  (cytosol)
   Genes: B757_RS0107900 and B757_RS0107900

12. GTP diphosphokinase, EC 2.7.6.5
   ATP + GTP -> AMP + Guanosine 3-diphosphate 5-triphosphate + H+  (cytosol)
   Genes: B757_RS0104515 or B757_RS0117365

13. 5-Nucleotidase (dTMP), EC 3.1.3.35, 3.1.3.5, 3.1.3.89
   H2O + NMN -> phosphate + N-Ribosylnicotinamide  (cytosol)
   Genes: B757_RS0119805